One subsystem of Path2Models BMID000000142036, a genome-scale metabolic model of Danio rerio: 32 reactions and 45 genes.
The model assigns no subsystems; reactions are grouped by the KEGG pathway of their KEGG reaction, so a group may be only a fragment of its pathway. Arrows are two-way because the pipeline did not curate directions.

1. 5,6-EET hydrolase, EC 3.3.2.10
   H2O + 5,6-EET ⇌ 5,6-DHET  (intracellular)
   Genes: ephx2

2. 8,9-EET hydrolase, EC 3.3.2.10
   H2O + 8,9-EET ⇌ 8,9-DHET  (intracellular)
   Genes: ephx2

3. 11,12-EET hydrolase, EC 3.3.2.10
   H2O + 11,12-EET ⇌ 11,12-DHET  (intracellular)
   Genes: ephx2

4. 14,15-EET hydrolase, EC 3.3.2.10
   H2O + 14,15-EET ⇌ 14,15-DHET  (intracellular)
   Genes: ephx2

5. R07042, EC 1.14.14.1
   15(S)-HPETE(1-) ⇌ 15H-11,12-EETA  (intracellular)
   Genes: cyp2p8 or cyp2p9 or cyp2p10 or cyp2j20

6. R07044, EC 1.14.14.1
   H2O + 15H-11,12-EETA ⇌ 11,12,15-THETA  (intracellular)
   Genes: cyp2p8 or cyp2p9 or cyp2p10 or cyp2j20

7. R07043, EC 1.14.14.1
   15(S)-HPETE(1-) ⇌ 11H-14,15-EETA  (intracellular)
   Genes: cyp2p8 or cyp2p9 or cyp2p10 or cyp2j20

8. R07045, EC 1.14.14.1
   H2O + 11H-14,15-EETA ⇌ 11,14,15-THETA  (intracellular)
   Genes: cyp2p8 or cyp2p9 or cyp2p10 or cyp2j20

9. Glutathione: 15-HPETE oxidoreductase, EC 1.11.1.9
   15(S)-HPETE(1-) + 2 glutathione ⇌ glutathione disulfide(2-) + H2O + 15(S)-HETE(1-)  (intracellular)
   Genes: gpx1a or gpx8 or gpx7 or gpx3

10. Glutathione: 5-HPETE oxidoreductase, EC 1.11.1.9
   2 glutathione + 5(S)-HPTE ⇌ glutathione disulfide(2-) + H2O + 5-hydroxy-6E,8Z,11Z,14Z-icosatetraenoate  (intracellular)
   Genes: gpx1a or gpx8 or gpx7 or gpx3

11. arachidonate:oxygen 5-oxidoreductase, EC 1.13.11.12, 1.13.11.34
   H2O + leukotriene A4(1-) ⇌ 5(S)-HPTE  (intracellular)
   Genes: alox5a

12. Arachidonate:oxygen 5-oxidoreductase, EC 1.13.11.12, 1.13.11.34
   arachidonate + dioxygen ⇌ 5(S)-HPTE  (intracellular)
   Genes: alox5a

13. (7E,9E,11Z,14Z)-(5S,6S)-5,6-Epoxyicosa-7,9,11,14-tetraenoate hydrolase, EC 3.3.2.6
   H2O + leukotriene A4(1-) ⇌ leukotriene B4(1-)  (intracellular)
   Genes: lta4h

14. (6Z,8E,10E,14Z)-(5S,12R)-5,12-Dihydroxyicosa-6,8,10,14-tetraenoate,NADPH:oxygen oxidoreductase (20-hydroxylating), EC 1.14.13.30
   H(+) + dioxygen + NADPH + leukotriene B4(1-) ⇌ 20-hydroxy-leukotriene B4(1-) + H2O + NADP(+)  (intracellular)
   Genes: cyp4f3

15. R07052, EC 1.14.14.1
   H2O + NADP(+) + 5,6-EET ⇌ H(+) + arachidonate + dioxygen + NADPH  (intracellular)
   Genes: cyp2p8 or cyp2p9 or cyp2p10 or cyp2j20

16. R07051, EC 1.14.14.1
   H2O + NADP(+) + 8,9-EET ⇌ H(+) + arachidonate + dioxygen + NADPH  (intracellular)
   Genes: cyp2p8 or cyp2p9 or cyp2p10 or cyp2j20

17. R07050, EC 1.14.14.1
   H2O + NADP(+) + 11,12-EET ⇌ H(+) + arachidonate + dioxygen + NADPH  (intracellular)
   Genes: cyp2p8 or cyp2p9 or cyp2p10 or cyp2j20

18. R07048, EC 1.14.14.1
   H2O + NADP(+) + 14,15-EET ⇌ H(+) + arachidonate + dioxygen + NADPH  (intracellular)
   Genes: cyp2p8 or cyp2p9 or cyp2p10 or cyp2j20

19. Arachidonic acid:oxygen 1-oxidoreductase, EC 1.14.13.30, 1.14.15.3
   H2O + NADP(+) + 20-HETE ⇌ H(+) + arachidonate + dioxygen + NADPH  (intracellular)
   Genes: cyp4f3

20. arachidonate:oxygen 12-oxidoreductase, EC 1.13.11.31
   arachidonate + dioxygen ⇌ 12(S)-HPETE(1-)  (intracellular)
   Genes: alox12

21. Phosphatidylcholine 2-acylhydrolase, EC 3.1.1.4
   arachidonate + 1-acylglycerophosphocholine ⇌ a 1,2-diacyl-sn-glycero-3-phosphocholine + H2O  (intracellular)
   Genes: si:ch73-55i23.1 or proca1 or pla2g4aa or pla2g12a or pla2g6 or pla2g12b or pla2g10 or pla2g4ab or plb1 or pla2g4f.2 or pla2g1b or pla2g3 or pla2g4f.1

22. Arachidonate:oxygen oxidoreductase, EC 1.14.99.1, 5.3.99.2
   arachidonate + 2 dioxygen ⇌ PGG2  (intracellular)
   Genes: ptgs1 or ptgs2a or ptgs2b

23. reduced acceptor:prostaglandin G2 oxidoreductase, EC 1.14.99.1
   H2O + prostaglandin H2(1-) + an oxidized electron acceptor ⇌ AH2 + PGG2  (intracellular)
   Genes: ptgs1 or ptgs2a or ptgs2b

24. R07046, EC 1.14.14.1
   H2O + NADP(+) + 19(S)-HETE ⇌ H(+) + arachidonate + dioxygen + NADPH  (intracellular)
   Genes: cyp2p8 or cyp2p9 or cyp2p10 or cyp2j20

25. (5Z,13E)-(15S)-9alpha,11alpha,15-trihydroxyprosta-5,13-dienoate:NADP+ 9-oxidoreductase, EC 1.1.1.184, 1.1.1.189
   H(+) + NADPH + prostaglandin E2 ⇌ prostaglandin F2alpha(1-) + NADP(+)  (intracellular)
   Genes: cbr1l or cbr1

26. thioredoxin:(5Z,9alpha,11alpha,13E,15S)-9,11-epidioxy-15-hydroxy-prosta-5,13-dienoate oxidoreductase, EC 1.11.1.20
   thioredoxin + prostaglandin H2(1-) ⇌ prostaglandin F2alpha(1-) + thioredoxin disulfide  (intracellular)
   Genes: prxl2b

27. (7E,9E,11Z,14Z)-(5S,6S)-5,6-Epoxyicosa-7,9,11,14-tetraenoate:glutathione leukotriene-transferase (epoxide-ring-opening), EC 4.4.1.20
   leukotriene A4(1-) + glutathione ⇌ leukotriene C4  (intracellular)
   Genes: ltc4s

28. (5-Glutamyl)-peptide:amino-acid 5-glutamyltransferase, EC 2.3.2.2
   H(+) + an L-amino acid + leukotriene C4 ⇌ 5-L-glutamyl amino acid + leukotriene D4  (intracellular)
   Genes: ggt6 or ggt5b or ggt1l2.2 or ggt1b

29. (5Z,13E)-(15S)-9alpha,11alpha-Epidioxy-15-hydroxyprosta-5,13- dienoate 6-isomerase, EC 5.3.99.4
   prostaglandin I2(1-) ⇌ prostaglandin H2(1-)  (intracellular)
   Genes: ptgis

30. (5Z,13E)-(15S)-9alpha,11alpha-epidioxy-15-hydroxyprosta-5,13- dienoate E-isomerase, EC 5.3.99.3
   prostaglandin H2(1-) ⇌ prostaglandin E2  (intracellular)
   Genes: ptges3b or ptges3a or ptges3b or ptges or ptges2

31. (5Z,13E)-(15S)-9alpha,11alpha-Epidioxy-15-hydroxyprosta-5,13-thromboxane-A2-isomerase, EC 5.3.99.5
   prostaglandin H2(1-) ⇌ thromboxane A2(1-)  (intracellular)
   Genes: tbxas1

32. (5Z,13E)-(15S)-9alpha,11alpha-Epidioxy-15-hydroxyprosta-5,13- dienoate D-isomerase, EC 5.3.99.2
   prostaglandin H2(1-) ⇌ prostaglandin D2(1-)  (intracellular)
   Genes: ptgdsb.1 or ptgdsb.2

Subsystem: Arachidonic acid metabolism